Pathway: Nucleotide excision repair - Shigella flexneri 2002017 (serotype Fxv)
KEGG pathway sfe03420
Organism: Shigella flexneri 2002017 (serotype Fxv) (Prokaryotes > Bacteria > Enterobacteria > Shigella)
The steps and any description are KEGG's general ones. This genome's genes are matched to them by orthology.
Class: Genetic Information Processing > Replication and repair

Nucleotide excision repair (NER) is a mechanism to recognize and repair bulky DNA damage caused by compounds, environmental carcinogens, and exposure to UV-light. In humans hereditary defects in the NER pathway are linked to at least three diseases: xeroderma pigmentosum (XP), Cockayne syndrome (CS), and trichothiodystrophy (TTD). The repair of damaged DNA involves at least 30 polypeptides within two different sub-pathways of NER known as transcription-coupled repair (TCR-NER) and global genome repair (GGR-NER). TCR refers to the expedited repair of lesions located in the actively transcribed strand of genes by RNA polymerase II (RNAP II). In GGR-NER the first step of damage recognition involves XPC-hHR23B complex together with XPE complex (in prokaryotes, uvrAB complex). The following steps of GGR-NER and TCR-NER are similar.

## Genes
  mfd (SFxv_1271): Transcription-repair coupling factor [K03723; EC 5.6.2.4]
  uvrA (SFxv_4522): UvrABC system protein A [K03701]
  uvrB (SFxv_0795): UvrABC system protein B [K03702]
  uvrC (SFxv_2185): UvrABC system protein C [K03703]
  uvrD (SFxv_4238): DNA-dependent ATPase I and helicase II [K03657; EC 5.6.2.4]
  polA (SFxv_4290): DNA polymerase I, 3--> 5 polymerase, 5--> 3 and 3--> 5 exonuclease [K02335; EC 2.7.7.7]
  ligA (SFxv_2715): DNA ligase, NAD-dependent [K01972; EC 6.5.1.2]
  ligB (SFxv_4015): DNA ligase B [K01972; EC 6.5.1.2]
